Biosynthesis of cofactors - Hydrogenobacter thermophilus
KEGG pathway hte01240
Organism: Hydrogenobacter thermophilus (Prokaryotes > Bacteria > Aquificota > Hydrogenobacter)
Derived from the reference map by orthology, which does not show that the pathway is active here.
Class: Pathway map

Pimeloyl-ACP biosynthesis, BioC-BioH pathway, malonyl-ACP => pimeloyl-ACP (module M00572, complete in this genome):
(1) Malonyl-[acyl-carrier protein] => Malonyl-[acp] methyl ester. S-Adenosyl-L-methionine + Malonyl-[acyl-carrier protein] <=> S-Adenosyl-L-homocysteine + Malonyl-[acp] methyl ester (R09543, EC 2.1.1.197). Catalysed by malonyl-CoA O-methyltransferase: Hydth_1841.
(2) Malonyl-[acp] methyl ester => 3-Ketoglutaryl-[acp] methyl ester. Malonyl-[acp] methyl ester + Malonyl-[acyl-carrier protein] <=> 3-Ketoglutaryl-[acp] methyl ester + CO2 + Acyl-carrier protein (R10115, EC 2.3.1.179). Catalysed by 3-oxoacyl-[acyl-carrier-protein] synthase II: Hydth_0243.
(3) 3-Ketoglutaryl-[acp] methyl ester => 3-Hydroxyglutaryl-[acp] methyl ester. 3-Ketoglutaryl-[acp] methyl ester + NADPH + H+ <=> 3-Hydroxyglutaryl-[acp] methyl ester + NADP+ (R10116, EC 1.1.1.100). Catalysed by 3-oxoacyl-[acyl-carrier protein] reductase: Hydth_0486.
(4) 3-Hydroxyglutaryl-[acp] methyl ester => Enoylglutaryl-[acp] methyl ester. 3-Hydroxyglutaryl-[acp] methyl ester <=> Enoylglutaryl-[acp] methyl ester + H2O (R10117, EC 4.2.1.59). Catalysed by 3-hydroxyacyl-[acyl-carrier-protein] dehydratase: Hydth_0629.
(5) Enoylglutaryl-[acp] methyl ester => Glutaryl-[acp] methyl ester. Enoylglutaryl-[acp] methyl ester + NADPH + H+ <=> Glutaryl-[acp] methyl ester + NADP+ (R10118, EC 1.3.1.10). Catalysed by enoyl-[acyl-carrier protein] reductase I: Hydth_0010.
(6) Glutaryl-[acp] methyl ester => 3-Ketopimeloyl-[acp] methyl ester. Glutaryl-[acp] methyl ester + Malonyl-[acyl-carrier protein] <=> 3-Ketopimeloyl-[acp] methyl ester + CO2 + Acyl-carrier protein (R10119, EC 2.3.1.179). Catalysed by 3-oxoacyl-[acyl-carrier-protein] synthase II: Hydth_0243.
(7) 3-Ketopimeloyl-[acp] methyl ester => 3-Hydroxypimeloyl-[acp] methyl ester. 3-Ketopimeloyl-[acp] methyl ester + NADPH + H+ <=> 3-Hydroxypimeloyl-[acp] methyl ester + NADP+ (R10120, EC 1.1.1.100). Catalysed by 3-oxoacyl-[acyl-carrier protein] reductase: Hydth_0486.
(8) 3-Hydroxypimeloyl-[acp] methyl ester => Enoylpimeloyl-[acp] methyl ester. 3-Hydroxypimeloyl-[acp] methyl ester <=> Enoylpimeloyl-[acp] methyl ester + H2O (R10121, EC 4.2.1.59). Catalysed by 3-hydroxyacyl-[acyl-carrier-protein] dehydratase: Hydth_0629.
(9) Enoylpimeloyl-[acp] methyl ester => Pimeloyl-[acyl-carrier protein] methyl ester. Enoylpimeloyl-[acp] methyl ester + NADPH + H+ <=> Pimeloyl-[acyl-carrier protein] methyl ester + NADP+ (R10122, EC 1.3.1.10). Catalysed by enoyl-[acyl-carrier protein] reductase I: Hydth_0010.
(10) Pimeloyl-[acyl-carrier protein] methyl ester => Pimeloyl-[acyl-carrier protein]. Pimeloyl-[acyl-carrier protein] methyl ester + H2O <=> Pimeloyl-[acyl-carrier protein] + Methanol (R09725, EC 3.1.1.85). Catalysed by pimeloyl-[acyl-carrier protein] methyl ester esterase: Hydth_1842.

Pyrimidine ribonucleotide biosynthesis, UMP => UDP/UTP,CDP/CTP (module M00052, complete in this genome):
(1) UMP <=> UDP. ATP + UMP <=> ADP + UDP (R00158, EC 2.7.4.22). Catalysed by uridylate kinase: Hydth_0691.
(2) UDP <=> UTP. ATP + UDP <=> ADP + UTP (R00156, EC 2.7.4.6). Catalysed by nucleoside-diphosphate kinase: Hydth_0067.
(3) UTP => CTP. ATP + UTP + Ammonia <=> ADP + Orthophosphate + CTP (R00571, EC 6.3.4.2). Catalysed by CTP synthase: Hydth_1443. Alternatively: ATP + UTP + L-Glutamine + H2O <=> ADP + Orthophosphate + CTP + L-Glutamate (R00573, EC 6.3.4.2). Catalysed by CTP synthase: Hydth_1443.
(4) CTP <=> CDP. ATP + CDP <=> ADP + CTP (R00570, EC 2.7.4.6). Catalysed by nucleoside-diphosphate kinase: Hydth_0067.

NAD biosynthesis, aspartate => quinolinate => NAD (module M00115, complete in this genome):
(1) L-Aspartate => Iminoaspartate. L-Aspartate + Oxygen <=> Iminoaspartate + Hydrogen peroxide (R00481, EC 1.4.3.16). Catalysed by L-aspartate oxidase: Hydth_0321.
(2) Iminoaspartate => Quinolinate. Quinolinate + 2 H2O + Orthophosphate <=> Iminoaspartate + Glycerone phosphate (R04292, EC 2.5.1.72). Catalysed by quinolinate synthase: Hydth_0070.
(3) Quinolinate => Nicotinate D-ribonucleotide. Nicotinate D-ribonucleotide + Diphosphate + CO2 <=> Quinolinate + 5-Phospho-alpha-D-ribose 1-diphosphate (R03348, EC 2.4.2.19). Catalysed by nicotinate-nucleotide pyrophosphorylase (carboxylating): Hydth_0638.
(4) Nicotinate D-ribonucleotide => Deamino-NAD+. ATP + Nicotinate D-ribonucleotide <=> Diphosphate + Deamino-NAD+ (R03005, EC 2.7.7.18). Catalysed by nicotinate-nucleotide adenylyltransferase: Hydth_1499.
(5) Deamino-NAD+ => NAD+. ATP + Deamino-NAD+ + L-Glutamine + H2O <=> AMP + Diphosphate + NAD+ + L-Glutamate (R00257, EC 6.3.5.1). Catalysed by NAD+ synthase (glutamine-hydrolysing): Hydth_0424.

Pantothenate biosynthesis, valine/L-aspartate => pantothenate (module M00119, complete in this genome):
(1) L-Valine <=> 3-Methyl-2-oxobutanoic acid. L-Valine + 2-Oxoglutarate <=> 3-Methyl-2-oxobutanoic acid + L-Glutamate (R01214, EC 2.6.1.42). Catalysed by branched-chain amino acid aminotransferase: Hydth_0233.
(2) 3-Methyl-2-oxobutanoic acid => 2-Dehydropantoate. 5,10-Methylenetetrahydrofolate + 3-Methyl-2-oxobutanoic acid + H2O <=> Tetrahydrofolate + 2-Dehydropantoate (R01226, EC 2.1.2.11). Catalysed by 3-methyl-2-oxobutanoate hydroxymethyltransferase: Hydth_1038.
(3) 2-Dehydropantoate => (R)-Pantoate. (R)-Pantoate + NADP+ <=> 2-Dehydropantoate + NADPH + H+ (R02472, EC 1.1.1.169). Catalysed by 2-dehydropantoate 2-reductase: Hydth_1256.
(4) New starting compound: L-Aspartate => beta-Alanine. L-Aspartate <=> beta-Alanine + CO2 (R00489, EC 4.1.1.11). Catalysed by aspartate 1-decarboxylase: Hydth_0667.
(5) (R)-Pantoate + beta-Alanine => Pantothenate. ATP + (R)-Pantoate + beta-Alanine <=> AMP + Diphosphate + Pantothenate (R02473, EC 6.3.2.1). Catalysed by pantoate--beta-alanine ligase: Hydth_0645.

Coenzyme A biosynthesis, pantothenate => CoA (module M00120, complete in this genome):
(1) Pantothenate => D-4'-Phosphopantothenate. ATP + Pantothenate <=> ADP + D-4'-Phosphopantothenate (R03018, EC 2.7.1.33). Catalysed by type III pantothenate kinase: Hydth_1460.
(2) D-4'-Phosphopantothenate => (R)-4'-Phosphopantothenoyl-L-cysteine. CTP + D-4'-Phosphopantothenate + L-Cysteine <=> CMP + Diphosphate + (R)-4'-Phosphopantothenoyl-L-cysteine (R04231, EC 6.3.2.5). Catalysed by phosphopantothenoylcysteine decarboxylase / phosphopantothenate---cysteine ligase: Hydth_1717.
(3) (R)-4'-Phosphopantothenoyl-L-cysteine => Pantetheine 4'-phosphate. (R)-4'-Phosphopantothenoyl-L-cysteine <=> Pantetheine 4'-phosphate + CO2 (R03269, EC 4.1.1.36). Catalysed by phosphopantothenoylcysteine decarboxylase / phosphopantothenate---cysteine ligase: Hydth_1717.
(4) Pantetheine 4'-phosphate => Dephospho-CoA. ATP + Pantetheine 4'-phosphate <=> Diphosphate + Dephospho-CoA (R03035, EC 2.7.7.3). Catalysed by pantetheine-phosphate adenylyltransferase: Hydth_0683.
(5) Dephospho-CoA => CoA. ATP + Dephospho-CoA <=> ADP + CoA (R00130, EC 2.7.1.24). Catalysed by dephospho-CoA kinase: Hydth_0960.

Biotin biosynthesis, pimeloyl-ACP/CoA => biotin (module M00123, complete in this genome):
(1) Pimeloyl-[acyl-carrier protein] => 8-Amino-7-oxononanoate. Pimeloyl-[acyl-carrier protein] + L-Alanine <=> 8-Amino-7-oxononanoate + Acyl-carrier protein + CO2 (R10124, EC 2.3.1.47). Catalysed by 8-amino-7-oxononanoate synthase: Hydth_1343.
(2) New starting compound: Pimeloyl-CoA => 8-Amino-7-oxononanoate. Pimeloyl-CoA + L-Alanine <=> 8-Amino-7-oxononanoate + CoA + CO2 (R03210, EC 2.3.1.47). Catalysed by 8-amino-7-oxononanoate synthase: Hydth_1343.
(3) 8-Amino-7-oxononanoate => 7,8-Diaminononanoate. S-Adenosyl-L-methionine + 8-Amino-7-oxononanoate <=> S-Adenosyl-4-methylthio-2-oxobutanoate + 7,8-Diaminononanoate (R03231, EC 2.6.1.62). Catalysed by adenosylmethionine---8-amino-7-oxononanoate aminotransferase: Hydth_0098.
(4) 7,8-Diaminononanoate => Dethiobiotin. ATP + 7,8-Diaminononanoate + CO2 <=> ADP + Orthophosphate + Dethiobiotin (R03182, EC 6.3.3.3). Catalysed by dethiobiotin synthetase: Hydth_1246.
(5) Dethiobiotin => Biotin. Dethiobiotin + Sulfur donor + 2 S-Adenosyl-L-methionine + 2 e- + 2 H+ <=> Biotin + 2 L-Methionine + 2 5'-Deoxyadenosine (R01078, EC 2.8.1.6). Catalysed by biotin synthase: Hydth_1264.

Molybdenum cofactor biosynthesis, GTP => molybdenum cofactor (module M00880, complete in this genome):
(1) GTP => (8S)-3',8-Cyclo-7,8-dihydroguanosine 5'-triphosphate. GTP + S-Adenosyl-L-methionine + Reduced acceptor <=> (8S)-3',8-Cyclo-7,8-dihydroguanosine 5'-triphosphate + 5'-Deoxyadenosine + L-Methionine + Acceptor (R09394, EC 4.1.99.22). Catalysed by GTP 3',8-cyclase: Hydth_1176.
(2) (8S)-3',8-Cyclo-7,8-dihydroguanosine 5'-triphosphate => Precursor Z. (8S)-3',8-Cyclo-7,8-dihydroguanosine 5'-triphosphate + H2O <=> Precursor Z + Diphosphate (R11372, EC 4.6.1.17). Catalysed by cyclic pyranopterin monophosphate synthase: Hydth_1160.
(3) Precursor Z => Molybdopterin. Precursor Z + 2 Thiocarboxy-[sulfur-carrier protein] <=> Molybdopterin + 2 Sulfur-carrier protein (R09395, EC 2.8.1.12). Catalysed by molybdopterin synthase catalytic subunit: Hydth_1177.
(4) Molybdopterin => Adenylated molybdopterin. ATP + Molybdopterin <=> Diphosphate + Adenylated molybdopterin (R09726, EC 2.7.7.75). Catalysed by molybdopterin adenylyltransferase: Hydth_0973.
(5) Adenylated molybdopterin => Molybdoenzyme molybdenum cofactor. Adenylated molybdopterin + Molybdate <=> Molybdoenzyme molybdenum cofactor + AMP + H2O (R09735, EC 2.10.1.1). Catalysed by molybdopterin molybdotransferase: Hydth_0606.

Adenine ribonucleotide biosynthesis, IMP => ADP,ATP (module M00049, complete in this genome):
(1) IMP => N6-(1,2-Dicarboxyethyl)-AMP. GTP + IMP + L-Aspartate <=> GDP + Orthophosphate + N6-(1,2-Dicarboxyethyl)-AMP (R01135, EC 6.3.4.4). Catalysed by adenylosuccinate synthase: Hydth_0418.
(2) N6-(1,2-Dicarboxyethyl)-AMP => AMP. N6-(1,2-Dicarboxyethyl)-AMP <=> Fumarate + AMP (R01083, EC 4.3.2.2). Catalysed by adenylosuccinate lyase: Hydth_1412.
(3) AMP => ADP. ATP + AMP <=> 2 ADP (R00127, EC 2.7.4.3). Catalysed by adenylate kinase: Hydth_0723.
(4) ADP => ATP. ATP + NDP <=> ADP + Nucleoside triphosphate (R00331, EC 2.7.4.6). Catalysed by nucleoside-diphosphate kinase: Hydth_0067.

Heme biosynthesis, plants and bacteria, glutamate => heme (module M00121, partly present):
(1) L-Glutamate => L-Glutamyl-tRNA(Glu). tRNA(Glu) + L-Glutamate + ATP <=> L-Glutamyl-tRNA(Glu) + Diphosphate + AMP (R05578, EC 6.1.1.24). Catalysed by nondiscriminating glutamyl-tRNA synthetase: Hydth_0597.
(2) L-Glutamyl-tRNA(Glu) => (S)-4-Amino-5-oxopentanoate. L-Glutamyl-tRNA(Glu) + NADPH + H+ <=> (S)-4-Amino-5-oxopentanoate + tRNA(Glu) + NADP+ (R04109, EC 1.2.1.70). Catalysed by glutamyl-tRNA reductase: Hydth_0326.
(3) (S)-4-Amino-5-oxopentanoate => 5-Aminolevulinate. 5-Aminolevulinate <=> (S)-4-Amino-5-oxopentanoate (R02272, EC 5.4.3.8). Catalysed by glutamate-1-semialdehyde 2,1-aminomutase: Hydth_0996, Hydth_1337.
(4) 5-Aminolevulinate => Porphobilinogen. 2 5-Aminolevulinate <=> Porphobilinogen + 2 H2O (R00036, EC 4.2.1.24). Catalysed by porphobilinogen synthase: Hydth_0481.
(5) Porphobilinogen => Hydroxymethylbilane. 4 Porphobilinogen + H2O <=> Hydroxymethylbilane + 4 Ammonia (R00084, EC 2.5.1.61). Catalysed by hydroxymethylbilane synthase: Hydth_1258.
(6) Hydroxymethylbilane => Uroporphyrinogen III. Hydroxymethylbilane <=> Uroporphyrinogen III + H2O (R03165, EC 4.2.1.75). Catalysed by uroporphyrinogen-III synthase: Hydth_1101, Hydth_1825.
(7) Uroporphyrinogen III => Coproporphyrinogen III. Uroporphyrinogen III <=> Coproporphyrinogen III + 4 CO2 (R03197, EC 4.1.1.37). Catalysed by uroporphyrinogen decarboxylase: Hydth_0775.
(8) Coproporphyrinogen III => Protoporphyrinogen IX. Coproporphyrinogen III + 2 S-Adenosyl-L-methionine <=> Protoporphyrinogen IX + 2 CO2 + 2 L-Methionine + 2 5'-Deoxyadenosine (R06895, EC 1.3.98.3). Catalysed by oxygen-independent coproporphyrinogen III oxidase: Hydth_1253.
(9) Protoporphyrinogen IX => Protoporphyrin. Protoporphyrinogen IX + 3 Oxygen <=> Protoporphyrin + 3 Hydrogen peroxide (R03222, EC 1.3.3.4). Catalysed by protoporphyrinogen/coproporphyrinogen III oxidase: Hydth_1553.
(10) Protoporphyrin => Heme. Protoporphyrin + Fe2+ <=> Heme + 2 H+ (R00310, EC 4.98.1.1). Catalysed by protoporphyrin/coproporphyrin ferrochelatase: Hydth_0336.

Riboflavin biosynthesis, plants and bacteria, GTP => riboflavin/FMN/FAD (module M00125, partly present):
(1) GTP => 2,5-Diamino-6-(5-phospho-D-ribosylamino)pyrimidin-4(3H)-one. GTP + 4 H2O <=> Formate + 2,5-Diamino-6-(5-phospho-D-ribosylamino)pyrimidin-4(3H)-one + 2 Orthophosphate (R00425, EC 3.5.4.25). Catalysed by 3,4-dihydroxy 2-butanone 4-phosphate synthase / GTP cyclohydrolase II: Hydth_1076.
(2) 2,5-Diamino-6-(5-phospho-D-ribosylamino)pyrimidin-4(3H)-one => 5-Amino-6-(5'-phosphoribosylamino)uracil. 2,5-Diamino-6-(5-phospho-D-ribosylamino)pyrimidin-4(3H)-one + H2O <=> 5-Amino-6-(5'-phosphoribosylamino)uracil + Ammonia (R03459, EC 3.5.4.26). Catalysed by diaminohydroxyphosphoribosylaminopyrimidine deaminase / 5-amino-6-(5-phosphoribosylamino)uracil reductase: Hydth_0976.
(3) 5-Amino-6-(5'-phosphoribosylamino)uracil => 5-Amino-6-(5'-phospho-D-ribitylamino)uracil. 5-Amino-6-(5'-phospho-D-ribitylamino)uracil + NADP+ <=> 5-Amino-6-(5'-phosphoribosylamino)uracil + NADPH + H+ (R03458, EC 1.1.1.193). Catalysed by diaminohydroxyphosphoribosylaminopyrimidine deaminase / 5-amino-6-(5-phosphoribosylamino)uracil reductase: Hydth_0976.
(4) 5-Amino-6-(5'-phospho-D-ribitylamino)uracil => 5-Amino-6-(1-D-ribitylamino)uracil. Reaction R07280. No gene is listed for this step.
(5) New starting compound: D-Ribulose 5-phosphate => L-3,4-Dihydroxybutan-2-one 4-phosphate. D-Ribulose 5-phosphate <=> L-3,4-Dihydroxybutan-2-one 4-phosphate + Formate (R07281, EC 4.1.99.12). Catalysed by 3,4-dihydroxy 2-butanone 4-phosphate synthase / GTP cyclohydrolase II: Hydth_1076.
(6) 5-Amino-6-(1-D-ribitylamino)uracil + L-3,4-Dihydroxybutan-2-one 4-phosphate => 6,7-Dimethyl-8-(D-ribityl)lumazine. 5-Amino-6-(1-D-ribitylamino)uracil + L-3,4-Dihydroxybutan-2-one 4-phosphate <=> 6,7-Dimethyl-8-(D-ribityl)lumazine + 2 H2O + Orthophosphate (R04457, EC 2.5.1.78). Catalysed by 6,7-dimethyl-8-ribityllumazine synthase: Hydth_0646.
(7) 6,7-Dimethyl-8-(D-ribityl)lumazine => Riboflavin. 2 6,7-Dimethyl-8-(D-ribityl)lumazine <=> Riboflavin + 5-Amino-6-(1-D-ribitylamino)uracil (R00066, EC 2.5.1.9). Catalysed by riboflavin synthase: Hydth_0367.
(8) Riboflavin => FMN. ATP + Riboflavin <=> ADP + FMN (R00549, EC 2.7.1.26). Catalysed by riboflavin kinase / FMN adenylyltransferase: Hydth_0342.
(9) FMN => FAD. ATP + FMN <=> Diphosphate + FAD (R00161, EC 2.7.7.2). Catalysed by riboflavin kinase / FMN adenylyltransferase: Hydth_0342.

Heme biosynthesis, bacteria, glutamyl-tRNA => coproporphyrin III => heme (module M00926, partly present):
(1) L-Glutamyl-tRNA(Glu) => (S)-4-Amino-5-oxopentanoate. Reaction R04109 (Hydth_0326), as in step 2 of module M00121.
(2) (S)-4-Amino-5-oxopentanoate => 5-Aminolevulinate. Reaction R02272 (Hydth_0996, Hydth_1337), as in step 3 of module M00121.
(3) 5-Aminolevulinate => Porphobilinogen. Reaction R00036 (Hydth_0481), as in step 4 of module M00121.
(4) Porphobilinogen => Hydroxymethylbilane. Reaction R00084 (Hydth_1258), as in step 5 of module M00121.
(5) Hydroxymethylbilane => Uroporphyrinogen III. Reaction R03165 (Hydth_1101, Hydth_1825), as in step 6 of module M00121.
(6) Uroporphyrinogen III => Coproporphyrinogen III. Reaction R03197 (Hydth_0775), as in step 7 of module M00121.
(7) Coproporphyrinogen III => Coproporphyrin III. Coproporphyrinogen III + 3 Oxygen <=> Coproporphyrin III + 3 Hydrogen peroxide (R04178, EC 1.3.3.15). Catalysed by protoporphyrinogen/coproporphyrinogen III oxidase: Hydth_1553.
(8) Coproporphyrin III => Fe-coproporphyrin III. Fe-coproporphyrin III + 2 H+ <=> Coproporphyrin III + Fe2+ (R11329, EC 4.99.1.9). Catalysed by protoporphyrin/coproporphyrin ferrochelatase: Hydth_0336.
(9) Fe-coproporphyrin III => Heme. Reaction R11522. No gene is listed for this step.

Siroheme biosynthesis, glutamyl-tRNA => siroheme (module M00846, partly present):
(1) L-Glutamyl-tRNA(Glu) => (S)-4-Amino-5-oxopentanoate. Reaction R04109 (Hydth_0326), as in step 2 of module M00121.
(2) (S)-4-Amino-5-oxopentanoate => 5-Aminolevulinate. Reaction R02272 (Hydth_0996, Hydth_1337), as in step 3 of module M00121.
(3) 5-Aminolevulinate => Porphobilinogen. Reaction R00036 (Hydth_0481), as in step 4 of module M00121.
(4) Porphobilinogen => Hydroxymethylbilane. Reaction R00084 (Hydth_1258), as in step 5 of module M00121.
(5) Hydroxymethylbilane => Uroporphyrinogen III. Reaction R03165 (Hydth_1101, Hydth_1825), as in step 6 of module M00121.
(6) Uroporphyrinogen III => Precorrin 2. 2 S-Adenosyl-L-methionine + Uroporphyrinogen III <=> 2 S-Adenosyl-L-homocysteine + Precorrin 2 (R03194, EC 2.1.1.107). Catalysed by uroporphyrin-III C-methyltransferase: Hydth_0146, Hydth_0444, Hydth_1100.
(7) Precorrin 2 => Sirohydrochlorin. Precorrin 2 + NAD+ <=> Sirohydrochlorin + NADH + H+ (R03947, EC 1.3.1.76). Catalysed by precorrin-2 dehydrogenase: Hydth_0946.
(8) Sirohydrochlorin => Siroheme. Reaction R02864. No gene is listed for this step.

De novo pyrimidine biosynthesis, glutamine (+ PRPP) => UMP (module M00051, partly present):
(1) L-Glutamine => Carbamoyl phosphate. 2 ATP + L-Glutamine + HCO3- + H2O <=> 2 ADP + Orthophosphate + L-Glutamate + Carbamoyl phosphate (R00575, EC 6.3.5.5). Catalysed by carbamoyl-phosphate synthase large subunit: Hydth_0823, Hydth_1244; carbamoyl-phosphate synthase small subunit: Hydth_1248.
(2) Carbamoyl phosphate => N-Carbamoyl-L-aspartate. Carbamoyl phosphate + L-Aspartate <=> Orthophosphate + N-Carbamoyl-L-aspartate (R01397, EC 2.1.3.2). Catalysed by aspartate carbamoyltransferase catalytic subunit: Hydth_1733.
(3) N-Carbamoyl-L-aspartate => (S)-Dihydroorotate. (S)-Dihydroorotate + H2O <=> N-Carbamoyl-L-aspartate (R01993, EC 3.5.2.3). Catalysed by dihydroorotase: Hydth_0661.
(4) (S)-Dihydroorotate => Orotate. (S)-Dihydroorotate + NAD+ <=> Orotate + H+ + NADH (R01869, EC 1.3.1.14). Catalysed by dihydroorotate dehydrogenase electron transfer subunit: Hydth_0366; dihydroorotate dehydrogenase (NAD+) catalytic subunit: Hydth_0417.
(5) Orotate + 5-Phospho-alpha-D-ribose 1-diphosphate => Orotidine 5'-phosphate. Orotidine 5'-phosphate + Diphosphate <=> Orotate + 5-Phospho-alpha-D-ribose 1-diphosphate (R01870, EC 2.4.2.10). Catalysed by orotate phosphoribosyltransferase: Hydth_0688.
(6) Orotidine 5'-phosphate => UMP. Orotidine 5'-phosphate <=> UMP + CO2 (R00965, EC 4.1.1.23). Catalysed by orotidine-5'-phosphate decarboxylase: Hydth_0873.

Thiamine biosynthesis, prokaryotes, AIR (+ DXP/glycine) => TMP/TPP (module M00895, partly present):
(1) Sulfur-carrier protein => Adenylyl-[sulfur-carrier protein]. Reaction R07459. No gene is listed for this step.
(2) Adenylyl-[sulfur-carrier protein] => Thiocarboxy-[sulfur-carrier protein]. Reaction R07461. No gene is listed for this step.
(3) New starting compound: Glycine => Iminoglycine. Glycine + Oxygen <=> Iminoglycine + Hydrogen peroxide (R07463, EC 1.4.3.19). Catalysed by glycine oxidase: Hydth_1385.
(4) 1-Deoxy-D-xylulose 5-phosphate + Iminoglycine + Thiocarboxy-[sulfur-carrier protein] => 2-[(2R,5Z)-2-Carboxy-4-methylthiazol-5(2H)-ylidene]ethyl phosphate. 1-Deoxy-D-xylulose 5-phosphate + Iminoglycine + Thiocarboxy-[sulfur-carrier protein] <=> 2-[(2R,5Z)-2-Carboxy-4-methylthiazol-5(2H)-ylidene]ethyl phosphate + Sulfur-carrier protein + 2 H2O (R10247, EC 2.8.1.10). Catalysed by thiazole synthase: Hydth_1552.
(5) 2-[(2R,5Z)-2-Carboxy-4-methylthiazol-5(2H)-ylidene]ethyl phosphate => 2-(2-Carboxy-4-methylthiazol-5-yl)ethyl phosphate. Reaction R09977. No gene is listed for this step.
(6) New starting compound: Aminoimidazole ribotide => 4-Amino-2-methyl-5-(phosphooxymethyl)pyrimidine. Aminoimidazole ribotide + S-Adenosyl-L-methionine <=> 4-Amino-2-methyl-5-(phosphooxymethyl)pyrimidine + 5'-Deoxyadenosine + L-Methionine + Formate + CO (R03472, EC 4.1.99.17). Catalysed by phosphomethylpyrimidine synthase: Hydth_0198.
(7) 4-Amino-2-methyl-5-(phosphooxymethyl)pyrimidine => 4-Amino-5-hydroxymethyl-2-methylpyrimidine diphosphate. ATP + 4-Amino-2-methyl-5-(phosphooxymethyl)pyrimidine <=> ADP + 4-Amino-5-hydroxymethyl-2-methylpyrimidine diphosphate (R04509, EC 2.7.4.7). Catalysed by hydroxymethylpyrimidine/phosphomethylpyrimidine kinase: Hydth_1159.
(8) 4-Amino-5-hydroxymethyl-2-methylpyrimidine diphosphate + 2-(2-Carboxy-4-methylthiazol-5-yl)ethyl phosphate => Thiamin monophosphate. 4-Amino-5-hydroxymethyl-2-methylpyrimidine diphosphate + 2-(2-Carboxy-4-methylthiazol-5-yl)ethyl phosphate <=> Thiamin monophosphate + Diphosphate + CO2 (R10712, EC 2.5.1.3). Catalysed by thiamine-phosphate pyrophosphorylase: Hydth_0795, Hydth_0818.
(9) Thiamin monophosphate => Thiamin diphosphate. ATP + Thiamin monophosphate <=> ADP + Thiamin diphosphate (R00617, EC 2.7.4.16). Catalysed by thiamine-monophosphate kinase: Hydth_1589.

Menaquinone biosynthesis, modified futalosine pathway (module M00931, partly present):
(1) Chorismate => 3-[(1-Carboxyvinyl)oxy]benzoate. Chorismate <=> 3-[(1-Carboxyvinyl)oxy]benzoate + H2O (R10666, EC 4.2.1.151). Catalysed by chorismate dehydratase: Hydth_1477.
(2) 3-[(1-Carboxyvinyl)oxy]benzoate => 6-Amino-6-deoxyfutalosine. S-Adenosyl-L-methionine + 3-[(1-Carboxyvinyl)oxy]benzoate + H2O <=> 6-Amino-6-deoxyfutalosine + L-Methionine + HCO3- (R10667, EC 2.5.1.120). Catalysed by aminodeoxyfutalosine synthase: Hydth_1230.
(3) 6-Amino-6-deoxyfutalosine => Dehypoxanthine futalosine. Reaction R10668. No gene is listed for this step.
(4) Dehypoxanthine futalosine => Cyclic dehypoxanthine futalosine. Dehypoxanthine futalosine + S-Adenosyl-L-methionine <=> Cyclic dehypoxanthine futalosine + 5'-Deoxyadenosine + L-Methionine (R08588, EC 1.21.98.1). Catalysed by cyclic dehypoxanthinyl futalosine synthase: Hydth_1843.
(5) Cyclic dehypoxanthine futalosine => 1,4-Dihydroxy-6-naphthoate. Cyclic dehypoxanthine futalosine <=> 1,4-Dihydroxy-6-naphthoate + Glycerone (R08589, EC 4.1.99.29). Catalysed by 5,8-dihydroxy-2-naphthoate synthase: Hydth_1578.

C1-unit interconversion, prokaryotes (module M00140, partly present):
(1) Tetrahydrofolate => 5,10-Methylenetetrahydrofolate. 5,10-Methylenetetrahydrofolate + Glycine + H2O <=> Tetrahydrofolate + L-Serine (R00945, EC 2.1.2.1). Catalysed by glycine hydroxymethyltransferase: Hydth_1815.
(2) 5,10-Methylenetetrahydrofolate <=> 5,10-Methenyltetrahydrofolate. 5,10-Methylenetetrahydrofolate + NADP+ <=> 5,10-Methenyltetrahydrofolate + NADPH (R01220, EC 1.5.1.5). Catalysed by methylenetetrahydrofolate dehydrogenase (NADP+) / methenyltetrahydrofolate cyclohydrolase: Hydth_0627.
(3) 5,10-Methenyltetrahydrofolate <=> 10-Formyltetrahydrofolate. 5,10-Methenyltetrahydrofolate + H2O <=> 10-Formyltetrahydrofolate + H+ (R01655, EC 3.5.4.9). Catalysed by methylenetetrahydrofolate dehydrogenase (NADP+) / methenyltetrahydrofolate cyclohydrolase: Hydth_0627.
(4) 10-Formyltetrahydrofolate => Tetrahydrofolate. Reaction R00943. No gene is listed for this step.

Lipoic acid biosynthesis, plants and bacteria, octanoyl-ACP => dihydrolipoyl-E2/H (module M00881, partly present):
(1) Octanoyl-[acp] => [Lipoyl-carrier protein E2]-N6-octanoyl-L-lysine. Reaction R12427. No gene is listed for this step.
(2) [Lipoyl-carrier protein E2]-N6-octanoyl-L-lysine => Enzyme N6-(dihydrolipoyl)lysine. [Lipoyl-carrier protein E2]-N6-octanoyl-L-lysine + [Fe-S] cluster scaffold protein carrying a [4Fe-4S]2+ cluster + 2 S-Adenosyl-L-methionine + 2 Reduced [2Fe-2S] ferredoxin + 8 H+ <=> Enzyme N6-(dihydrolipoyl)lysine + [Fe-S] cluster scaffold protein + 2 Hydrogen sulfide + 4 Fe2+ + 2 L-Methionine + 2 5'-Deoxyadenosine + 2 Oxidized [2Fe-2S] ferredoxin (R12423, EC 2.8.1.8). Catalysed by lipoyl synthase: Hydth_0578, Hydth_0701.
(3) From the substrate of step 1: Octanoyl-[acp] => [Glycine cleavage system H]-N6-octanoyl-L-lysine. Reaction R12428. No gene is listed for this step.
(4) [Glycine cleavage system H]-N6-octanoyl-L-lysine => Dihydrolipoylprotein. [Glycine cleavage system H]-N6-octanoyl-L-lysine + [Fe-S] cluster scaffold protein carrying a [4Fe-4S]2+ cluster + 2 S-Adenosyl-L-methionine + 2 Reduced [2Fe-2S] ferredoxin + 8 H+ <=> Dihydrolipoylprotein + [Fe-S] cluster scaffold protein + 2 Hydrogen sulfide + 4 Fe2+ + 2 L-Methionine + 2 5'-Deoxyadenosine + 2 Oxidized [2Fe-2S] ferredoxin (R12424, EC 2.8.1.8). Catalysed by lipoyl synthase: Hydth_0578, Hydth_0701.

Further reactions:
  Demethylmenaquinol => Menaquinol. Demethylmenaquinol + S-Adenosyl-L-methionine <=> Menaquinol + S-Adenosyl-L-homocysteine (R09736, EC 2.1.1.163). Catalysed by demethylmenaquinone methyltransferase / 2-methoxy-6-polyprenyl-1,4-benzoquinol methylase: Hydth_1613.
  4-Hydroxybenzoate + all-trans-Polyprenyl diphosphate => 4-Hydroxy-3-polyprenylbenzoate. all-trans-Polyprenyl diphosphate + 4-Hydroxybenzoate <=> 4-Hydroxy-3-polyprenylbenzoate + Diphosphate (R05000, EC 2.5.1.39). Catalysed by 4-hydroxybenzoate polyprenyltransferase: Hydth_0612.
  4-Hydroxy-3-polyprenylbenzoate => 2-Polyprenylphenol. 2-Polyprenylphenol + CO2 <=> 4-Hydroxy-3-polyprenylbenzoate (R04985, EC 4.1.1.98). Catalysed by 4-hydroxy-3-polyprenylbenzoate decarboxylase: Hydth_0170; flavin prenyltransferase: Hydth_0007.
  2-Methoxy-6-all-trans-polyprenyl-1,4-benzoquinol => 5-Methoxy-2-methyl-3-(all-trans-polyprenyl)benzene-1,4-diol. S-Adenosyl-L-methionine + 2-Methoxy-6-all-trans-polyprenyl-1,4-benzoquinol <=> S-Adenosyl-L-homocysteine + 5-Methoxy-2-methyl-3-(all-trans-polyprenyl)benzene-1,4-diol (R09737, EC 2.1.1.201). Catalysed by demethylmenaquinone methyltransferase / 2-methoxy-6-polyprenyl-1,4-benzoquinol methylase: Hydth_1613.
  2,5-Diamino-6-(5-phospho-D-ribosylamino)pyrimidin-4(3H)-one => 2,5-Diamino-6-(5-phospho-D-ribitylamino)pyrimidin-4(3H)-one. 2,5-Diamino-6-(5-phospho-D-ribosylamino)pyrimidin-4(3H)-one + NADH + H+ <=> 2,5-Diamino-6-(5-phospho-D-ribitylamino)pyrimidin-4(3H)-one + NAD+ (R09375, EC 1.1.1.302). Catalysed by 2,5-diamino-6-(ribosylamino)-4(3H)-pyrimidinone 5'-phosphate reductase: Hydth_1620.
  2,5-Diamino-6-(5-phospho-D-ribosylamino)pyrimidin-4(3H)-one => 2,5-Diamino-6-(5-phospho-D-ribitylamino)pyrimidin-4(3H)-one. 2,5-Diamino-6-(5-phospho-D-ribosylamino)pyrimidin-4(3H)-one + NADPH + H+ <=> 2,5-Diamino-6-(5-phospho-D-ribitylamino)pyrimidin-4(3H)-one + NADP+ (R09376, EC 1.1.1.302). Catalysed by 2,5-diamino-6-(ribosylamino)-4(3H)-pyrimidinone 5'-phosphate reductase: Hydth_1620.
  6-(Hydroxymethyl)-7,8-dihydropterin => Dihydropteroate. 6-(Hydroxymethyl)-7,8-dihydropterin + 4-Aminobenzoate <=> Dihydropteroate + H2O (R03066, EC 2.5.1.15). Catalysed by dihydropteroate synthase: Hydth_1652.
  6-Hydroxymethyl-7,8-dihydropterin diphosphate => Dihydropteroate. 6-Hydroxymethyl-7,8-dihydropterin diphosphate + 4-Aminobenzoate <=> Diphosphate + Dihydropteroate (R03067, EC 2.5.1.15). Catalysed by dihydropteroate synthase: Hydth_1652.
  Dihydropteroate => Dihydrofolate. ATP + Dihydropteroate + L-Glutamate <=> ADP + Orthophosphate + Dihydrofolate (R02237, EC 6.3.2.12, 6.3.2.17). Catalysed by dihydrofolate synthase / folylpolyglutamate synthase: Hydth_0498.
  D-Glucose 1-phosphate => UDP-glucose. UTP + D-Glucose 1-phosphate <=> Diphosphate + UDP-glucose (R00289, EC 2.7.7.9). Catalysed by UTP--glucose-1-phosphate uridylyltransferase: Hydth_0599.
  UDP-glucose => UDP-glucuronate. UDP-glucose + H2O + 2 NAD+ <=> UDP-glucuronate + 2 NADH + 2 H+ (R00286, EC 1.1.1.22). Catalysed by UDPglucose 6-dehydrogenase: Hydth_0364.
  O-Phospho-4-hydroxy-L-threonine => 2-Amino-3-oxo-4-phosphonooxybutyrate. O-Phospho-4-hydroxy-L-threonine + NAD+ <=> 2-Amino-3-oxo-4-phosphonooxybutyrate + NADH + H+ (R05681, EC 1.1.1.262). Catalysed by 4-hydroxythreonine-4-phosphate dehydrogenase: Hydth_0584.
  2-Amino-3-oxo-4-phosphonooxybutyrate => 3-Amino-2-oxopropyl phosphate. 2-Amino-3-oxo-4-phosphonooxybutyrate <=> 3-Amino-2-oxopropyl phosphate + CO2 (R07406, EC 1.1.1.262). Catalysed by 4-hydroxythreonine-4-phosphate dehydrogenase: Hydth_0584.
  3-Amino-2-oxopropyl phosphate => Pyridoxine phosphate. 3-Amino-2-oxopropyl phosphate + 1-Deoxy-D-xylulose 5-phosphate <=> Pyridoxine phosphate + Orthophosphate + 2 H2O (R05838, EC 2.6.99.2). Catalysed by pyridoxine 5-phosphate synthase: Hydth_0270.
  Pimelate => Pimeloyl-CoA. ATP + Pimelate + CoA <=> AMP + Diphosphate + Pimeloyl-CoA (R03209, EC 6.2.1.14). Catalysed by 6-carboxyhexanoate--CoA ligase: Hydth_1756.
  8-Amino-7-(carboxyamino)nonanoate => Dethiobiotin. 8-Amino-7-(carboxyamino)nonanoate + ATP <=> Dethiobiotin + ADP + Orthophosphate (R12934, EC 6.3.3.3). Catalysed by dethiobiotin synthetase: Hydth_1246.
  Siroheme => 12,18-Didecarboxysiroheme. Siroheme <=> 12,18-Didecarboxysiroheme + 2 CO2 (R12000, EC 4.1.1.111). Catalysed by siroheme decarboxylase: Hydth_0208.
  Chorismate => 4-Amino-4-deoxychorismate. Chorismate + L-Glutamine <=> 4-Amino-4-deoxychorismate + L-Glutamate (R01716, EC 2.6.1.85). Catalysed by para-aminobenzoate synthetase component I: Hydth_0361.
  4-Amino-4-deoxychorismate => 4-Aminobenzoate. 4-Amino-4-deoxychorismate <=> 4-Aminobenzoate + Pyruvate (R05553, EC 4.1.3.38). Catalysed by 4-amino-4-deoxychorismate lyase: Hydth_0362.
  Phylloquinone => Phylloquinol. Phylloquinone + NADH + H+ <=> Phylloquinol + NAD+ (R03816, EC 1.6.5.2). Catalysed by NAD(P)H dehydrogenase (quinone): Hydth_1741.
  Heme => Heme O. Heme + H2O + trans,trans-Farnesyl diphosphate <=> Heme O + Diphosphate (R07411, EC 2.5.1.141). Catalysed by heme o synthase: Hydth_0696.
  Heme O => Heme A. Heme O + H2O + 2 Acceptor <=> Heme A + 2 Reduced acceptor (R07412, EC 1.17.99.9). Catalysed by heme a synthase: Hydth_0695.
  GTP => 7,8-Dihydroneopterin 3'-triphosphate. GTP + H2O <=> 7,8-Dihydroneopterin 3'-triphosphate + Formate (R00424, EC 3.5.4.16). Catalysed by GTP cyclohydrolase IA: Hydth_1080.
  7,8-Dihydroneopterin 3'-triphosphate => 6-Pyruvoyltetrahydropterin. 7,8-Dihydroneopterin 3'-triphosphate <=> 6-Pyruvoyltetrahydropterin + Triphosphate (R04286, EC 4.2.3.12). Catalysed by 6-pyruvoyltetrahydropterin/6-carboxytetrahydropterin synthase: Hydth_0703, Hydth_1032.
  4-Methyl-5-(2-phosphooxyethyl)thiazole + 4-Amino-5-hydroxymethyl-2-methylpyrimidine diphosphate => Thiamin monophosphate. 4-Amino-5-hydroxymethyl-2-methylpyrimidine diphosphate + 4-Methyl-5-(2-phosphooxyethyl)thiazole <=> Diphosphate + Thiamin monophosphate (R03223, EC 2.5.1.3). Catalysed by thiamine-phosphate pyrophosphorylase: Hydth_0795, Hydth_0818.
  Menaquinone => Menaquinol. Menaquinone + H+ + NADH <=> Menaquinol + NAD+ (R02964, EC 1.6.5.2). Catalysed by NAD(P)H dehydrogenase (quinone): Hydth_1741.
  NAD+ => NADP+. ATP + NAD+ <=> ADP + NADP+ (R00104, EC 2.7.1.23). Catalysed by NAD+ kinase: Hydth_0085.
  Tetrahydrofolate <=> THF-L-glutamate. ATP + Tetrahydrofolate + L-Glutamate <=> ADP + Orthophosphate + THF-L-glutamate (R00942, EC 6.3.2.17). Catalysed by dihydrofolate synthase / folylpolyglutamate synthase: Hydth_0498.
  UDP-glucuronate <=> UDP-D-galacturonate (R01385, EC 5.1.3.6). Catalysed by UDP-glucuronate 4-epimerase: Hydth_1348.
  4-Amino-5-hydroxymethyl-2-methylpyrimidine => 4-Amino-2-methyl-5-(phosphooxymethyl)pyrimidine. ATP + 4-Amino-5-hydroxymethyl-2-methylpyrimidine <=> ADP + 4-Amino-2-methyl-5-(phosphooxymethyl)pyrimidine (R03471, EC 2.7.1.49). Catalysed by hydroxymethylpyrimidine/phosphomethylpyrimidine kinase: Hydth_1159.
  Enzyme N6-(dihydrolipoyl)lysine <=> Enzyme N6-(lipoyl)lysine. Enzyme N6-(dihydrolipoyl)lysine + NAD+ <=> Enzyme N6-(lipoyl)lysine + NADH + H+ (R07618, EC 1.8.1.4). Catalysed by dihydrolipoyl dehydrogenase: Hydth_1201, Hydth_1484.
  L-Methionine => S-Adenosyl-L-methionine. Orthophosphate + Diphosphate + S-Adenosyl-L-methionine <=> ATP + L-Methionine + H2O (R00177, EC 2.5.1.6). Catalysed by S-adenosylmethionine synthetase: Hydth_0607, Hydth_1581.
  Nicotinamide => Nicotinate. Nicotinamide + H2O <=> Nicotinate + Ammonia (R01268, EC 3.5.1.19). Catalysed by nicotinamidase/pyrazinamidase: Hydth_0331.
  Nicotinate => Nicotinate D-ribonucleotide. Nicotinate D-ribonucleotide + Diphosphate + ADP + Orthophosphate <=> Nicotinate + 5-Phospho-alpha-D-ribose 1-diphosphate + ATP + H2O + H+ (R01724, EC 6.3.4.21). Catalysed by nicotinate phosphoribosyltransferase: Hydth_1282.
  L-Cysteine => [Enzyme]-S-sulfanylcysteine. [Enzyme]-cysteine + L-Cysteine <=> [Enzyme]-S-sulfanylcysteine + L-Alanine (R07460, EC 2.8.1.7). Catalysed by cysteine desulfurase: Hydth_1123, Hydth_1149.
  Octanoic acid => [Lipoyl-carrier protein E2]-N6-octanoyl-L-lysine. ATP + Octanoic acid + Lipoyl-carrier protein E2 <=> [Lipoyl-carrier protein E2]-N6-octanoyl-L-lysine + AMP + Diphosphate (R12429, EC 6.3.1.20). Catalysed by lipoate---protein ligase: Hydth_1042, Hydth_1263, Hydth_1591.
  THF-polyglutamate <=> THF-polyglutamate. ATP + THF-polyglutamate(n) + L-Glutamate <=> ADP + Orthophosphate + THF-polyglutamate(n+1) (R04241, EC 6.3.2.17). Catalysed by dihydrofolate synthase / folylpolyglutamate synthase: Hydth_0498.

Other genes on the map:
  Hydth_1148: 2-amino-4-hydroxy-6-hydroxymethyldihydropteridin epyrophosphokinase [K00950; EC 2.7.6.3]

Modules complete in this genome:
  Adenine ribonucleotide biosynthesis, IMP => ADP,ATP (M00049)
  Pyrimidine ribonucleotide biosynthesis, UMP => UDP/UTP,CDP/CTP (M00052)
  NAD biosynthesis, aspartate => quinolinate => NAD (M00115)
  Pantothenate biosynthesis, valine/L-aspartate => pantothenate (M00119)
  Coenzyme A biosynthesis, pantothenate => CoA (M00120)
  Biotin biosynthesis, pimeloyl-ACP/CoA => biotin (M00123)
  Pimeloyl-ACP biosynthesis, BioC-BioH pathway, malonyl-ACP => pimeloyl-ACP (M00572)
  Biotin biosynthesis, BioW pathway, pimelate => pimeloyl-CoA => biotin (M00577)
  Molybdenum cofactor biosynthesis, GTP => molybdenum cofactor (M00880)
